Tyrosine metabolism in Enterococcus faecium 7430166 3
Subsystem of AGORA2 Enterococcus faecium 7430166 3, a genome-scale metabolic model of Enterococcus faecium 7430166 3, version 2.01. It holds 5 reactions and 8 genes.

reaction | equation | compartment | EC | gene rule | PMID
3HLYTCL: 3-Hydroxy-L-Tyrosine Carboxy-Lyase | L-dopa + proton => Carbon dioxide + Dopamine | cytosol | 4.1.1.28 | 1157424.3.314.peg or 1157424.3.381.peg | -
PPND: prephenate dehydrogenase | Nicotinamide adenine dinucleotide + Prephenate => 3-(4-hydroxyphenyl)pyruvate + Carbon dioxide + Nicotinamide adenine dinucleotide - reduced | cytosol | 1.3.1.12 | 1157424.3.1247_15.peg | -
TYRTA: Tyrosine Transaminase | 2-Oxoglutarate + L-tyrosine <=> 3-(4-hydroxyphenyl)pyruvate + L-glutamate | cytosol | 2.6.1.1, 2.6.1.5, 2.6.1.57, 2.6.1.9 | 1157424.3.1884_21.peg or 1157424.3.2030_21.peg or 1157424.3.2220_21.peg or 1157424.3.784_21.peg | -
PPND2: PrephenateNADP+ oxidoreductase(decarboxylating) | Nicotinamide adenine dinucleotide phosphate + Prephenate => 3-(4-hydroxyphenyl)pyruvate + Carbon dioxide + Nicotinamide adenine dinucleotide phosphate - reduced | cytosol | 1.3.1.13 | SEO_RS09360 | -
TYRCBOX: L-Tyrosine Carboxy-Lyase | proton + L-tyrosine => Carbon dioxide + Tyramine | cytosol | 4.1.1.25, 4.1.1.28 | 1157424.3.314.peg or 1157424.3.381.peg | -

Genes: 1157424.3.314.peg, 1157424.3.381.peg, 1157424.3.1247_15.peg, SEO_RS09360, 1157424.3.1884_21.peg, 1157424.3.2030_21.peg, 1157424.3.2220_21.peg, 1157424.3.784_21.peg